One subsystem of filtered-Reactions.tbl (DriesClose/Validation-PaRMMoSaHN), a genome-scale metabolic model of an organism or community that the file does not name: 8 reactions and 6 genes.

1. hydrogen-carbonate:L-glutamine amido-ligase (ADP-forming, carbamate-phosphorylating), EC 6.3.5.5, 2.7.2.9
   H2O + 2 ATP + L-Glutamine + H2CO3 => Phosphate + 2 H+ + 2 ADP + L-Glutamate + Carbamoylphosphate  (cytosol)
   Genes: MAHDIM_07725 and MAHDIM_09030
   KEGG R00575; MetaNetX MNXR96485

2. Carbamoyl-phosphate:L-aspartate carbamoyltransferase, EC 2.1.3.2
   Carbamoylphosphate + L-Aspartate <=> Phosphate + H+ + N-Carbamoyl-L-aspartate  (cytosol)
   KEGG R01397; MetaNetX MNXR96080

3. (S)-Dihydroorotate amidohydrolase, EC 3.5.2.3
   H2O + S-Dihydroorotate <=> H+ + N-Carbamoyl-L-aspartate  (cytosol)
   Genes: MAHDIM_06145
   KEGG R01993; MetaNetX MNXR97428

4. rxn07456, EC 6.3.5.5, 2.7.2.9
   2 ATP + NH3 + H2CO3 => Phosphate + 2 H+ + 2 ADP + Carbamoylphosphate  (cytosol)
   Genes: MAHDIM_07725 and MAHDIM_09030
   KEGG R07641; MetaNetX MNXR96486

5. (S)-dihydroorotate:quinone oxidoreductase, EC 1.3.98.1, 1.3.3.1
   S-Dihydroorotate + Ubiquinone-8 => Orotate + Ubiquinol-8  (cytosol)
   Genes: MAHDIM_08405

6. Orotidine-5'-phosphate:diphosphate phospho-alpha-D-ribosyl-transferase, EC 2.4.2.10
   PRPP + Orotate => PPi + H+ + Orotidylic acid  (cytosol)
   Genes: MAHDIM_06140
   KEGG R01870; MetaNetX MNXR102231

7. orotidine-5'-phosphate carboxy-lyase (UMP-forming), EC 4.1.1.23
   H+ + Orotidylic acid => CO2 + UMP  (cytosol)
   Genes: MAHDIM_07645
   KEGG R00965; MetaNetX MNXR102190

8. 5-fluorouridine monophosphate:diphosphate phospho-alpha-D-ribosyl-transferase, EC 2.4.2.10
   PRPP + 5-FU => PPi + 5-Fluorouridine monophosphate  (cytosol)
   Genes: MAHDIM_06140
   KEGG R08231; MetaNetX MNXR95071

Subsystem: UMP biosynthesis I